SRR9205675.asm1 (Gibbons-Lab/2021_microbiome_course_data): Iron uptake and metabolism
Organism: an organism or community that the file does not name
8 reactions and 3 genes.
The model file names no subsystems; reactions are grouped by the subsystem or pathway that their identifiers have in BiGG, VMH, KEGG or MetaCyc, so a group may be only a fragment of its pathway.

1. Carboxymycobactin secretion  to periplasm
   Carboxymycobactin T (R=8 carbon, final carbon is carboxyl group) [cytosol] + H+ [periplasm] => Carboxymycobactin T (R=8 carbon, final carbon is carboxyl group) [periplasm] + H+ [cytosol]

2. Carboxymycobactin secretion  to extracellular
   Carboxymycobactin T (R=8 carbon, final carbon is carboxyl group) [periplasm] + H+ [periplasm] => Carboxymycobactin T (R=8 carbon, final carbon is carboxyl group) [extracellular space] + H+ [cytosol]

3. Iron transport from ferric dicitrate via ABC system  periplasm
   ATP [cytosol] + Fe(III)dicitrate [periplasm] + H2O [cytosol] => ADP [cytosol] + Fe(III)dicitrate [cytosol] + H+ [cytosol] + Phosphate [cytosol]
   Genes: k141_119_108 and k141_119_157

4. Ferric dicitrate chelation
   2 Citrate + Iron (Fe3+) <=> Fe(III)dicitrate  (cytosol)
   Genes: none (spontaneous)

5. Ferrypioverdine  Pputida specific  Ton dependent transport
   Ferrypyoverdine P putida KT2440 specific [extracellular space] + H+ [periplasm] => Ferrypyoverdine P putida KT2440 specific [periplasm] + H+ [cytosol]

6. Ferrypyoverdine  dissociation reduction  Pputida specific
   2 Ferrypyoverdine P putida KT2440 specific + Reduced pyrroloquinoline-quinone <=> 2 Fe2+ + 2 H+ + Pyrroloquinoline-quinone + 2 Pyoverdine P putida specific  (periplasm)

7. Pyoverdine export system
   ATP [cytosol] + H2O [cytosol] + Pyoverdine P putida specific [periplasm] => ADP [cytosol] + H+ [cytosol] + Phosphate [cytosol] + Pyoverdine P putida specific [extracellular space]
   Genes: k141_186_81

8. Ferripyoverdine complex formation  P putida KT2440 specific
   Iron (Fe3+) + Pyoverdine P putida specific <=> Ferrypyoverdine P putida KT2440 specific  (extracellular space)
   Genes: none (spontaneous)